Pathway: Metabolic pathways - Haloferax gibbonsii (part 3 of 6)
KEGG pathway hgi01100
Organism: Haloferax gibbonsii (Prokaryotes > Archaea > Methanobacteriota > Haloferax)
The steps and any description are KEGG's general ones. This genome's genes are matched to them by orthology.
Only part of this genome's gene assignments is listed here.

Histidine biosynthesis, PRPP => histidine (module M00026, partly present)
10) L-Histidinal <=> L-Histidine. L-Histidinal + H2O + NAD+ <=> L-Histidine + NADH + H+ (R01163, EC 1.1.1.23). Catalysed by histidinol dehydrogenase: ABY42_13405.

Lysine biosynthesis, succinyl-DAP pathway, aspartate => lysine (module M00016, partly present)
1) L-Aspartate <=> 4-Phospho-L-aspartate. Reaction R00480 (ABY42_00035), as in step 1 of module M00018.
2) 4-Phospho-L-aspartate <=> L-Aspartate 4-semialdehyde. Reaction R02291 (ABY42_12435), as in step 2 of module M00018.
3) L-Aspartate 4-semialdehyde <=> (2S,4S)-4-Hydroxy-2,3,4,5-tetrahydrodipicolinate. L-Aspartate 4-semialdehyde + Pyruvate <=> (2S,4S)-4-Hydroxy-2,3,4,5-tetrahydrodipicolinate + H2O (R10147, EC 4.3.3.7). Catalysed by 4-hydroxy-tetrahydrodipicolinate synthase: ABY42_05365, ABY42_15300, ABY42_15935, ABY42_18640.
4) (2S,4S)-4-Hydroxy-2,3,4,5-tetrahydrodipicolinate <=> 2,3,4,5-Tetrahydrodipicolinate. 2,3,4,5-Tetrahydrodipicolinate + NAD+ + H2O <=> (2S,4S)-4-Hydroxy-2,3,4,5-tetrahydrodipicolinate + NADH + H+ (R04198, EC 1.17.1.8). Catalysed by 4-hydroxy-tetrahydrodipicolinate reductase: ABY42_05360. Alternatively: 2,3,4,5-Tetrahydrodipicolinate + NADP+ + H2O <=> (2S,4S)-4-Hydroxy-2,3,4,5-tetrahydrodipicolinate + NADPH + H+ (R04199, EC 1.17.1.8). Catalysed by 4-hydroxy-tetrahydrodipicolinate reductase: ABY42_05360.
5) 2,3,4,5-Tetrahydrodipicolinate <=> N-Succinyl-2-L-amino-6-oxoheptanedioate. Succinyl-CoA + 2,3,4,5-Tetrahydrodipicolinate + H2O <=> CoA + N-Succinyl-2-L-amino-6-oxoheptanedioate (R04365, EC 2.3.1.117). Catalysed by 2,3,4,5-tetrahydropyridine-2,6-dicarboxylate N-succinyltransferase: ABY42_05355.
6) N-Succinyl-2-L-amino-6-oxoheptanedioate <=> N-Succinyl-LL-2,6-diaminoheptanedioate. Reaction R04475.
7) N-Succinyl-LL-2,6-diaminoheptanedioate <=> LL-2,6-Diaminoheptanedioate. N-Succinyl-LL-2,6-diaminoheptanedioate + H2O <=> Succinate + LL-2,6-Diaminoheptanedioate (R02734, EC 3.5.1.18). Catalysed by succinyl-diaminopimelate desuccinylase: ABY42_05340, ABY42_15470, ABY42_18025.
8) LL-2,6-Diaminoheptanedioate <=> meso-2,6-Diaminoheptanedioate (R02735, EC 5.1.1.7). Catalysed by diaminopimelate epimerase: ABY42_05345.
9) meso-2,6-Diaminoheptanedioate <=> L-Lysine. meso-2,6-Diaminoheptanedioate <=> L-Lysine + CO2 (R00451, EC 4.1.1.20). Catalysed by diaminopimelate decarboxylase: ABY42_05350.

Reductive pentose phosphate cycle (Calvin cycle) (module M00165, partly present)
1) CO2 + D-Ribulose 1,5-bisphosphate <=> 3-Phospho-D-glycerate. D-Ribulose 1,5-bisphosphate + CO2 + H2O <=> 2 3-Phospho-D-glycerate (R00024, EC 4.1.1.39). Catalysed by ribulose-bisphosphate carboxylase large chain: ABY42_04655.
2) 3-Phospho-D-glycerate <=> 3-Phospho-D-glyceroyl phosphate. Reaction R01512 (ABY42_02235), as in step 3 of module M00002.
3) 3-Phospho-D-glyceroyl phosphate <=> D-Glyceraldehyde 3-phosphate. Reaction R01061 (ABY42_02240, ABY42_02215), as in step 2 of module M00002. Alternatively: Reaction R01063 (ABY42_02215), as in step 2 of module M00002.
4) D-Glyceraldehyde 3-phosphate <=> Glycerone phosphate. Reaction R01015 (ABY42_06355, ABY42_10235), as in step 1 of module M00002.
5) D-Glyceraldehyde 3-phosphate + Glycerone phosphate <=> D-Fructose 1,6-bisphosphate. Reaction R01068 (ABY42_07275, ABY42_10230, ABY42_03765), as in step 4 of module M00001.
6) D-Fructose 1,6-bisphosphate <=> D-Fructose 6-phosphate. D-Fructose 1,6-bisphosphate + H2O <=> D-Fructose 6-phosphate + Orthophosphate (R00762, EC 3.1.3.11). Catalysed by fructose-1,6-bisphosphatase I: ABY42_07040, ABY42_10125.
7) D-Fructose 6-phosphate + D-Glyceraldehyde 3-phosphate <=> D-Erythrose 4-phosphate + D-Xylulose 5-phosphate. Reaction R01067.
8) D-Erythrose 4-phosphate + Glycerone phosphate <=> Sedoheptulose 1,7-bisphosphate. Sedoheptulose 1,7-bisphosphate <=> Glycerone phosphate + D-Erythrose 4-phosphate (R01829, EC 4.1.2.13). Catalysed by fructose-bisphosphate aldolase, class II: ABY42_07275; fructose-bisphosphate aldolase, class I: ABY42_10230.
9) From the product of step 7: D-Erythrose 4-phosphate + D-Fructose 6-phosphate <=> Sedoheptulose 7-phosphate + D-Glyceraldehyde 3-phosphate. Reaction R08575.
10) From the product of step 8: Sedoheptulose 1,7-bisphosphate <=> Sedoheptulose 7-phosphate. Reaction R01845.
11) Sedoheptulose 7-phosphate + D-Glyceraldehyde 3-phosphate <=> D-Ribose 5-phosphate + D-Xylulose 5-phosphate. Reaction R01641.
12) D-Ribose 5-phosphate <=> D-Ribulose 5-phosphate (R01056, EC 5.3.1.6). Catalysed by ribose 5-phosphate isomerase A: ABY42_00920.
13) From the product of step 11: D-Xylulose 5-phosphate <=> D-Ribulose 5-phosphate. Reaction R01529.
14) D-Ribulose 5-phosphate <=> D-Ribulose 1,5-bisphosphate. Reaction R01523.

Deoxyribonucleotide biosynthesis, ADP/GDP/CDP/UDP => dATP/dGTP/dCTP/dUTP (module M00053, partly present)
1) ADP <=> dADP. dADP + Thioredoxin disulfide + H2O <=> Thioredoxin + ADP (R02017, EC 1.17.4.1). Catalysed by ribonucleoside-diphosphate reductase alpha chain: ABY42_12260.
2) dADP <=> dATP. ATP + dADP <=> ADP + dATP (R01137, EC 2.7.4.6). Catalysed by nucleoside-diphosphate kinase: ABY42_13720.
3) New starting compound: GDP <=> dGDP. dGDP + Thioredoxin disulfide + H2O <=> GDP + Thioredoxin (R02019, EC 1.17.4.1). Catalysed by ribonucleoside-diphosphate reductase alpha chain: ABY42_12260.
4) dGDP <=> dGTP. ATP + dGDP <=> ADP + dGTP (R01857, EC 2.7.4.6). Catalysed by nucleoside-diphosphate kinase: ABY42_13720.
5) New starting compound: CDP <=> dCDP. dCDP + Thioredoxin disulfide + H2O <=> Thioredoxin + CDP (R02024, EC 1.17.4.1). Catalysed by ribonucleoside-diphosphate reductase alpha chain: ABY42_12260.
6) dCDP <=> dCTP. ATP + dCDP <=> ADP + dCTP (R02326, EC 2.7.4.6). Catalysed by nucleoside-diphosphate kinase: ABY42_13720.
7) New starting compound: UDP <=> dUDP. dUDP + Thioredoxin disulfide + H2O <=> Thioredoxin + UDP (R02018, EC 1.17.4.1). Catalysed by ribonucleoside-diphosphate reductase alpha chain: ABY42_12260.
8) dUDP <=> dUTP. ATP + dUDP <=> ADP + dUTP (R02331, EC 2.7.4.6). Catalysed by nucleoside-diphosphate kinase: ABY42_13720.

Formaldehyde assimilation, serine pathway (module M00346, partly present)
1) Glycine <=> L-Serine. 5,10-Methylenetetrahydrofolate + Glycine + H2O <=> Tetrahydrofolate + L-Serine (R00945, EC 2.1.2.1). Catalysed by glycine hydroxymethyltransferase: ABY42_14220, ABY42_15480.
2) L-Serine <=> Hydroxypyruvate. L-Serine + Glyoxylate <=> Hydroxypyruvate + Glycine (R00588, EC 2.6.1.45). Catalysed by alanine-glyoxylate transaminase / serine-glyoxylate transaminase / serine-pyruvate transaminase: ABY42_13390.
3) Hydroxypyruvate <=> D-Glycerate. Reaction R01388.
4) D-Glycerate <=> 2-Phospho-D-glycerate. D-Glycerate + ATP <=> 2-Phospho-D-glycerate + ADP (R08572, EC 2.7.1.165). Catalysed by glycerate 2-kinase: ABY42_07560.
5) 2-Phospho-D-glycerate <=> Phosphoenolpyruvate. Reaction R00658 (ABY42_13885), as in step 5 of module M00002.
6) Phosphoenolpyruvate <=> Oxaloacetate. Reaction R00345 (ABY42_13155), as in step 3 of module M00173.
7) Oxaloacetate <=> (S)-Malate. Reaction R00342 (ABY42_15005), as in step 6 of module M00012.
8) (S)-Malate <=> L-Malyl-CoA. Reaction R01256.
9) L-Malyl-CoA <=> Glyoxylate. Reaction R00473 (ABY42_09665, ABY42_16600), as in step 5 of module M00012.
10) Glyoxylate <=> Glycine. Reaction R00588 (ABY42_13390), as in step 2 of module M00346.

Methionine biosynthesis, aspartate => homoserine => methionine (module M00017, partly present)
1) L-Aspartate <=> 4-Phospho-L-aspartate. Reaction R00480 (ABY42_00035), as in step 1 of module M00018.
2) 4-Phospho-L-aspartate <=> L-Aspartate 4-semialdehyde. Reaction R02291 (ABY42_12435), as in step 2 of module M00018.
3) L-Aspartate 4-semialdehyde <=> L-Homoserine. Reaction R01773 (ABY42_01635, ABY42_02810), as in step 3 of module M00018. Alternatively: Reaction R01775 (ABY42_01635, ABY42_02810), as in step 3 of module M00018.
4) L-Homoserine <=> O-Succinyl-L-homoserine. Succinyl-CoA + L-Homoserine <=> CoA + O-Succinyl-L-homoserine (R01777, EC 2.3.1.46). Catalysed by homoserine O-acetyltransferase/O-succinyltransferase: ABY42_14950.
5) O-Succinyl-L-homoserine <=> L-Cystathionine. Reaction R03260.
6) From the product of step 3: L-Homoserine <=> O-Phospho-L-homoserine. Reaction R01771 (ABY42_11655), as in step 4 of module M00018.
7) O-Phospho-L-homoserine <=> L-Cystathionine. Reaction R13363.
8) L-Cystathionine <=> L-Homocysteine. Reaction R01286.
9) L-Homocysteine <=> L-Methionine. 5-Methyltetrahydropteroyltri-L-glutamate + L-Homocysteine <=> Tetrahydropteroyltri-L-glutamate + L-Methionine (R04405, EC 2.1.1.14). Catalysed by 5-methyltetrahydropteroyltriglutamate--homocysteine methyltransferase: ABY42_13735, ABY42_13740.

Heme biosynthesis, plants and bacteria, glutamate => heme (module M00121, partly present)
1) L-Glutamate <=> L-Glutamyl-tRNA(Glu). tRNA(Glu) + L-Glutamate + ATP <=> L-Glutamyl-tRNA(Glu) + Diphosphate + AMP (R05578, EC 6.1.1.17). Catalysed by glutamyl-tRNA synthetase: ABY42_13655.
2) L-Glutamyl-tRNA(Glu) <=> (S)-4-Amino-5-oxopentanoate. L-Glutamyl-tRNA(Glu) + NADPH + H+ <=> (S)-4-Amino-5-oxopentanoate + tRNA(Glu) + NADP+ (R04109, EC 1.2.1.70). Catalysed by glutamyl-tRNA reductase: ABY42_11500.
3) (S)-4-Amino-5-oxopentanoate <=> 5-Aminolevulinate. 5-Aminolevulinate <=> (S)-4-Amino-5-oxopentanoate (R02272, EC 5.4.3.8). Catalysed by glutamate-1-semialdehyde 2,1-aminomutase: ABY42_00390.
4) 5-Aminolevulinate <=> Porphobilinogen. 2 5-Aminolevulinate <=> Porphobilinogen + 2 H2O (R00036, EC 4.2.1.24). Catalysed by porphobilinogen synthase: ABY42_00420.
5) Porphobilinogen <=> Hydroxymethylbilane. 4 Porphobilinogen + H2O <=> Hydroxymethylbilane + 4 Ammonia (R00084, EC 2.5.1.61). Catalysed by hydroxymethylbilane synthase: ABY42_00375.
6) Hydroxymethylbilane <=> Uroporphyrinogen III. Hydroxymethylbilane <=> Uroporphyrinogen III + H2O (R03165, EC 4.2.1.75). Catalysed by uroporphyrinogen-III synthase: ABY42_00365.
7) Uroporphyrinogen III <=> Coproporphyrinogen III. Reaction R03197.
8) Coproporphyrinogen III <=> Protoporphyrinogen IX. Reaction R03220 or R06895.
9) Protoporphyrinogen IX <=> Protoporphyrin. Protoporphyrinogen IX + 3 Quinone <=> Protoporphyrin + 3 Hydroquinone (R09489, EC 1.3.5.3). Catalysed by menaquinone-dependent protoporphyrinogen oxidase: ABY42_13375.
10) Protoporphyrin <=> Heme. Reaction R00310.

Cobalamin biosynthesis, aerobic, uroporphyrinogen III => precorrin 2 => cobyrinate a,c-diamide (module M00925, partly present)
1) Uroporphyrinogen III <=> Precorrin 2. Reaction R03194 (ABY42_00370), as in step 1 of module M00924.
2) Precorrin 2 <=> Precorrin 3A. S-Adenosyl-L-methionine + Precorrin 2 <=> S-Adenosyl-L-homocysteine + Precorrin 3A + H+ (R03948, EC 2.1.1.130). Catalysed by precorrin-2/cobalt-factor-2 C20-methyltransferase: ABY42_15765.
3) Precorrin 3A <=> Precorrin 3B. Reaction R05217.
4) Precorrin 3B <=> Precorrin 4. S-Adenosyl-L-methionine + Precorrin 3B <=> S-Adenosyl-L-homocysteine + Precorrin 4 (R05180, EC 2.1.1.131). Catalysed by precorrin-3B C17-methyltransferase / cobalt-factor III methyltransferase: ABY42_15745, ABY42_15750.
5) Precorrin 4 <=> Precorrin 5. S-Adenosyl-L-methionine + Precorrin 4 <=> S-Adenosyl-L-homocysteine + Precorrin 5 (R05181, EC 2.1.1.133). Catalysed by precorrin-4/cobalt-precorrin-4 C11-methyltransferase: ABY42_15760.
6) Precorrin 5 <=> Precorrin 6X. Reaction R05219.
7) Precorrin 6X <=> Precorrin 6Y. Reaction R05150.
8) Precorrin 6Y <=> Precorrin 8X. Reaction R05149.
9) Precorrin 8X <=> Hydrogenobyrinate (R05177, EC 5.4.99.61). Catalysed by precorrin-8X/cobalt-precorrin-8 methylmutase: ABY42_15705.
10) Hydrogenobyrinate <=> Hydrogenobyrinate a,c diamide. Hydrogenobyrinate + 2 L-Glutamine + 2 ATP + 2 H2O <=> Hydrogenobyrinate a,c diamide + 2 Orthophosphate + 2 L-Glutamate + 2 ADP (R05224, EC 6.3.5.9). Catalysed by cobyrinic acid a,c-diamide synthase: ABY42_17245.
11) Hydrogenobyrinate a,c diamide <=> Cob(II)yrinate a,c diamide. Hydrogenobyrinate a,c diamide + Cobalt ion + ATP + H2O <=> Cob(II)yrinate a,c diamide + Orthophosphate + ADP + H+ (R05227, EC 6.6.1.2). Catalysed by cobaltochelatase CobN: ABY42_15710.

Menaquinone biosynthesis, chorismate (+ polyprenyl-PP) => menaquinol (module M00116, partly present)
1) Chorismate <=> Isochorismate (R01717, EC 5.4.4.2). Catalysed by menaquinone-specific isochorismate synthase: ABY42_07160.
2) Isochorismate <=> 2-Succinyl-5-enolpyruvyl-6-hydroxy-3-cyclohexene-1-carboxylate. Isochorismate + 2-Oxoglutarate <=> 2-Succinyl-5-enolpyruvyl-6-hydroxy-3-cyclohexene-1-carboxylate + CO2 (R08165, EC 2.2.1.9). Catalysed by 2-succinyl-5-enolpyruvyl-6-hydroxy-3-cyclohexene-1-carboxylate synthase: ABY42_07155.
3) 2-Succinyl-5-enolpyruvyl-6-hydroxy-3-cyclohexene-1-carboxylate <=> (1R,6R)-6-Hydroxy-2-succinylcyclohexa-2,4-diene-1-carboxylate. Reaction R08166.
4) (1R,6R)-6-Hydroxy-2-succinylcyclohexa-2,4-diene-1-carboxylate <=> 2-Succinylbenzoate. 2-Succinylbenzoate + H2O <=> (1R,6R)-6-Hydroxy-2-succinylcyclohexa-2,4-diene-1-carboxylate (R04031, EC 4.2.1.113). Catalysed by o-succinylbenzoate synthase: ABY42_07115.
5) 2-Succinylbenzoate <=> 2-Succinylbenzoyl-CoA. ATP + 2-Succinylbenzoate + CoA <=> AMP + Diphosphate + 2-Succinylbenzoyl-CoA (R04030, EC 6.2.1.26). Catalysed by o-succinylbenzoate---CoA ligase: ABY42_06740.
6) 2-Succinylbenzoyl-CoA <=> 1,4-Dihydroxy-2-naphthoyl-CoA. 2-Succinylbenzoyl-CoA <=> 1,4-Dihydroxy-2-naphthoyl-CoA + H2O (R07263, EC 4.1.3.36). Catalysed by naphthoate synthase: ABY42_07135.
7) 1,4-Dihydroxy-2-naphthoyl-CoA <=> 1,4-Dihydroxy-2-naphthoate. Reaction R07262.
8) 1,4-Dihydroxy-2-naphthoate + all-trans-Polyprenyl diphosphate <=> Demethylmenaquinol. all-trans-Polyprenyl diphosphate + 1,4-Dihydroxy-2-naphthoate <=> Demethylmenaquinol + Diphosphate + CO2 (R10757, EC 2.5.1.74). Catalysed by 1,4-dihydroxy-2-naphthoate polyprenyltransferase: ABY42_07120.
9) Demethylmenaquinol <=> Menaquinol. Reaction R09736.

Cobalamin biosynthesis, cobyrinate a,c-diamide => cobalamin (module M00122, partly present)
1) Cob(II)yrinate a,c diamide <=> Adenosyl cobyrinate a,c diamide. 2 ATP + 2 Cob(II)yrinate a,c diamide + [Reduced NADPH---hemoprotein reductase] <=> 2 Triphosphate + 2 Adenosyl cobyrinate a,c diamide + [Oxidized NADPH---hemoprotein reductase] (R12184, EC 2.5.1.17). Catalysed by cob(I)alamin adenosyltransferase: ABY42_11950; cob(I)alamin adenosyltransferase: ABY42_17250.
2) Adenosyl cobyrinate a,c diamide <=> Adenosyl cobyrinate hexaamide. Adenosyl cobyrinate a,c diamide + 4 L-Glutamine + 4 ATP + 4 H2O <=> Adenosyl cobyrinate hexaamide + 4 L-Glutamate + 4 Orthophosphate + 4 ADP (R05225, EC 6.3.5.10). Catalysed by adenosylcobyric acid synthase: ABY42_17590.
3) Adenosyl cobyrinate hexaamide <=> Adenosyl cobinamide. ATP + Adenosyl cobyrinate hexaamide + (R)-1-Aminopropan-2-ol <=> ADP + Orthophosphate + Adenosyl cobinamide (R07302, EC 6.3.1.10). Catalysed by adenosylcobinamide-phosphate synthase: ABY42_02745.
4) Adenosyl cobinamide <=> Adenosyl cobinamide phosphate. Reaction R05221 or R06558.
  Alternative to steps 3-4: Adenosyl cobyrinate hexaamide <=> Adenosyl cobinamide phosphate. Adenosyl cobyrinate hexaamide + D-1-Aminopropan-2-ol O-phosphate + ATP <=> Adenosyl cobinamide phosphate + ADP + Orthophosphate (R06529, EC 6.3.1.10). Catalysed by adenosylcobinamide-phosphate synthase: ABY42_02745.
5) Adenosyl cobinamide phosphate <=> Adenosine-GDP-cobinamide. Adenosyl cobinamide phosphate + GTP <=> Adenosine-GDP-cobinamide + Diphosphate (R05222, EC 2.7.7.62). Catalysed by adenosylcobinamide-phosphate guanylyltransferase: ABY42_02755.
6) New starting compound: Dimethylbenzimidazole <=> N1-(5-Phospho-alpha-D-ribosyl)-5,6-dimethylbenzimidazole. Reaction R04148.
7) N1-(5-Phospho-alpha-D-ribosyl)-5,6-dimethylbenzimidazole <=> alpha-Ribazole. Reaction R04594.
8) Adenosine-GDP-cobinamide + alpha-Ribazole <=> Cobamide coenzyme. Cobamide coenzyme + GMP <=> Adenosine-GDP-cobinamide + alpha-Ribazole (R05223, EC 2.7.8.26). Catalysed by adenosylcobinamide-GDP ribazoletransferase: ABY42_02750.

Pyrimidine deoxyribonucleotide biosynthesis, UDP => dTTP (module M00938, partly present)
1) UDP <=> dUDP. Reaction R02018 (ABY42_12260), as in step 7 of module M00053.
2) dUDP <=> dUTP. Reaction R02331 (ABY42_13720), as in step 8 of module M00053.
3) dUTP <=> dUMP. dUTP + H2O <=> dUMP + Diphosphate (R02100, EC 3.6.1.23). Catalysed by dUTP diphosphatase: ABY42_09535.
4) dUMP <=> dTMP. dUMP + 5,10-Methylenetetrahydrofolate <=> Dihydrofolate + dTMP (R02101, EC 2.1.1.45). Catalysed by thymidylate synthase: ABY42_14545.
5) dTMP <=> dTDP. ATP + dTMP <=> ADP + dTDP (R02094, EC 2.7.4.9). Catalysed by dTMP kinase: ABY42_11050.
6) dTDP <=> dTTP. ATP + dTDP <=> ADP + dTTP (R02093, EC 2.7.4.6). Catalysed by nucleoside-diphosphate kinase: ABY42_13720.

Methylcitrate cycle (module M00982, partly present)
1) Oxaloacetate + Propanoyl-CoA <=> 2-Methylcitrate. 2-Methylcitrate + CoA <=> Propanoyl-CoA + Oxaloacetate + H2O (R00931, EC 2.3.3.5). Catalysed by 2-methylcitrate synthase: ABY42_02155.
2) 2-Methylcitrate <=> 2-Methyl-trans-aconitate. Reaction R11263.
3) 2-Methyl-trans-aconitate <=> (Z)-But-2-ene-1,2,3-tricarboxylate. Reaction R11264.
4) (Z)-But-2-ene-1,2,3-tricarboxylate <=> (2S,3R)-3-Hydroxybutane-1,2,3-tricarboxylate. (2S,3R)-3-Hydroxybutane-1,2,3-tricarboxylate <=> (Z)-But-2-ene-1,2,3-tricarboxylate + H2O (R04425, EC 4.2.1.99). Catalysed by aconitate hydratase A / 2-methylisocitrate dehydratase: ABY42_02480, ABY42_09530.
5) (2S,3R)-3-Hydroxybutane-1,2,3-tricarboxylate <=> Succinate. (2S,3R)-3-Hydroxybutane-1,2,3-tricarboxylate <=> Pyruvate + Succinate (R00409, EC 4.1.3.30). Catalysed by isocitrate/methylisocitrate lyase: ABY42_09670.
6) Succinate <=> Fumarate. Reaction R02164 (ABY42_14065, ABY42_14070), as in step 5 of module M00011.
7) Fumarate <=> (S)-Malate. Reaction R01082 (aspA), as in step 6 of module M00011.
8) (S)-Malate <=> Oxaloacetate. Reaction R00342 (ABY42_15005), as in step 6 of module M00012.

Shikimate pathway, phosphoenolpyruvate + erythrose-4P => chorismate (module M00022, partly present)
1) Phosphoenolpyruvate + D-Erythrose 4-phosphate <=> 2-Dehydro-3-deoxy-D-arabino-heptonate 7-phosphate. Reaction R01826.
2) 2-Dehydro-3-deoxy-D-arabino-heptonate 7-phosphate <=> 3-Dehydroquinate. Reaction R03083.
3) 3-Dehydroquinate <=> 3-Dehydroshikimate. 3-Dehydroquinate <=> 3-Dehydroshikimate + H2O (R03084, EC 4.2.1.10). Catalysed by 3-dehydroquinate dehydratase I: ABY42_02815, ABY42_02820.
4) 3-Dehydroshikimate <=> Shikimate. Shikimate + NADP+ <=> 3-Dehydroshikimate + NADPH + H+ (R02413, EC 1.1.1.25). Catalysed by shikimate dehydrogenase: ABY42_03390.
5) Shikimate <=> Shikimate 3-phosphate. ATP + Shikimate <=> ADP + Shikimate 3-phosphate (R02412, EC 2.7.1.71). Catalysed by shikimate kinase: ABY42_06485.
6) Shikimate 3-phosphate <=> 5-O-(1-Carboxyvinyl)-3-phosphoshikimate. Phosphoenolpyruvate + Shikimate 3-phosphate <=> Orthophosphate + 5-O-(1-Carboxyvinyl)-3-phosphoshikimate (R03460, EC 2.5.1.19). Catalysed by 3-phosphoshikimate 1-carboxyvinyltransferase: ABY42_06400.
7) 5-O-(1-Carboxyvinyl)-3-phosphoshikimate <=> Chorismate. 5-O-(1-Carboxyvinyl)-3-phosphoshikimate <=> Chorismate + Orthophosphate (R01714, EC 4.2.3.5). Catalysed by chorismate synthase: ABY42_06385.

NAD biosynthesis, aspartate => quinolinate => NAD (module M00115, partly present)
1) L-Aspartate <=> Iminoaspartate. L-Aspartate + Oxygen <=> Iminoaspartate + Hydrogen peroxide (R00481, EC 1.4.3.16). Catalysed by L-aspartate oxidase: ABY42_12935.
2) Iminoaspartate <=> Quinolinate. Quinolinate + 2 H2O + Orthophosphate <=> Iminoaspartate + Glycerone phosphate (R04292, EC 2.5.1.72). Catalysed by quinolinate synthase: ABY42_12940.
3) Quinolinate <=> Nicotinate D-ribonucleotide. Nicotinate D-ribonucleotide + Diphosphate + CO2 <=> Quinolinate + 5-Phospho-alpha-D-ribose 1-diphosphate (R03348, EC 2.4.2.19). Catalysed by nicotinate-nucleotide pyrophosphorylase (carboxylating): ABY42_12930.
4) Nicotinate D-ribonucleotide <=> Deamino-NAD+. ATP + Nicotinate D-ribonucleotide <=> Diphosphate + Deamino-NAD+ (R03005, EC 2.7.7.1). Catalysed by nicotinamide-nucleotide adenylyltransferase: ABY42_03725.
5) Deamino-NAD+ <=> NAD+. ATP + Deamino-NAD+ + Ammonia <=> AMP + Diphosphate + NAD+ (R00189, EC 6.3.1.5). Catalysed by NAD+ synthase: ABY42_09110.

Riboflavin biosynthesis, fungi, GTP => riboflavin/FMN/FAD (module M00911, partly present)
1) GTP <=> 2,5-Diamino-6-(5-phospho-D-ribosylamino)pyrimidin-4(3H)-one. Reaction R00425.
2) 2,5-Diamino-6-(5-phospho-D-ribosylamino)pyrimidin-4(3H)-one => 2,5-Diamino-6-(5-phospho-D-ribitylamino)pyrimidin-4(3H)-one. 2,5-Diamino-6-(5-phospho-D-ribosylamino)pyrimidin-4(3H)-one + NADH + H+ <=> 2,5-Diamino-6-(5-phospho-D-ribitylamino)pyrimidin-4(3H)-one + NAD+ (R09375, EC 1.1.1.302). Catalysed by 2,5-diamino-6-(ribosylamino)-4(3H)-pyrimidinone 5'-phosphate reductase: ABY42_06575. Alternatively: 2,5-Diamino-6-(5-phospho-D-ribosylamino)pyrimidin-4(3H)-one + NADPH + H+ <=> 2,5-Diamino-6-(5-phospho-D-ribitylamino)pyrimidin-4(3H)-one + NADP+ (R09376, EC 1.1.1.302). Catalysed by 2,5-diamino-6-(ribosylamino)-4(3H)-pyrimidinone 5'-phosphate reductase: ABY42_06575.
3) 2,5-Diamino-6-(5-phospho-D-ribitylamino)pyrimidin-4(3H)-one <=> 5-Amino-6-(5'-phospho-D-ribitylamino)uracil. Reaction R09377.
4) 5-Amino-6-(5'-phospho-D-ribitylamino)uracil <=> 5-Amino-6-(1-D-ribitylamino)uracil. Reaction R07280.
5) New starting compound: D-Ribulose 5-phosphate <=> L-3,4-Dihydroxybutan-2-one 4-phosphate. D-Ribulose 5-phosphate <=> L-3,4-Dihydroxybutan-2-one 4-phosphate + Formate (R07281, EC 4.1.99.12). Catalysed by 3,4-dihydroxy 2-butanone 4-phosphate synthase: ABY42_01470.
6) 5-Amino-6-(1-D-ribitylamino)uracil + L-3,4-Dihydroxybutan-2-one 4-phosphate <=> 6,7-Dimethyl-8-(D-ribityl)lumazine. 5-Amino-6-(1-D-ribitylamino)uracil + L-3,4-Dihydroxybutan-2-one 4-phosphate <=> 6,7-Dimethyl-8-(D-ribityl)lumazine + 2 H2O + Orthophosphate (R04457, EC 2.5.1.78). Catalysed by 6,7-dimethyl-8-ribityllumazine synthase: ABY42_04690.
7) 6,7-Dimethyl-8-(D-ribityl)lumazine <=> Riboflavin. 2 6,7-Dimethyl-8-(D-ribityl)lumazine <=> Riboflavin + 5-Amino-6-(1-D-ribitylamino)uracil (R00066, EC 2.5.1.9). Catalysed by riboflavin synthase: ABY42_01875.
8) Riboflavin <=> FMN. Reaction R00549.
9) FMN <=> FAD. ATP + FMN <=> Diphosphate + FAD (R00161, EC 2.7.7.2). Catalysed by FAD synthetase: ABY42_04900.

Lysine biosynthesis, mediated by LysW, 2-aminoadipate => lysine (module M00031, partly present)
1) L-2-Aminoadipate <=> LysW-gamma-L-alpha-aminoadipate. Reaction R09775.
2) LysW-gamma-L-alpha-aminoadipate <=> LysW-gamma-L-alpha-aminoadipyl 6-phosphate. LysW-gamma-L-alpha-aminoadipate + ATP <=> LysW-gamma-L-alpha-aminoadipyl 6-phosphate + ADP (R09776, EC 2.7.2.17). Catalysed by [amino group carrier protein]-L-2-aminoadipate/L-glutamate 6-kinase: ABY42_00210.
3) LysW-gamma-L-alpha-aminoadipyl 6-phosphate <=> LysW-gamma-L-alpha-aminoadipate 6-semialdehyde. LysW-gamma-L-alpha-aminoadipyl 6-phosphate + NADPH + H+ <=> LysW-gamma-L-alpha-aminoadipate 6-semialdehyde + NADP+ + Orthophosphate (R09777, EC 1.2.1.103). Catalysed by [amino group carrier protein]-6-phospho-L-2-aminoadipate/5-phospho-L-glutamate reductase: ABY42_00215.
4) LysW-gamma-L-alpha-aminoadipate 6-semialdehyde <=> LysW-gamma-L-lysine. LysW-gamma-L-alpha-aminoadipate 6-semialdehyde + L-Glutamate <=> LysW-gamma-L-lysine + 2-Oxoglutarate (R09778, EC 2.6.1.118). Catalysed by [amino-group carrier protein]-gamma-(L-lysyl/L-ornithyl)-L-glutamate aminotransferase: ABY42_00205.
5) LysW-gamma-L-lysine <=> L-Lysine. LysW-gamma-L-lysine + H2O <=> L-Lysine + alpha-Aminoadipate carrier protein LysW (R09779, EC 3.5.1.130). Catalysed by [amino group carrier protein]-lysine/ornithine hydrolase: ABY42_00200.

Pyrimidine degradation, uracil => beta-alanine, thymine => 3-aminoisobutanoate (module M00046, partly present)
1) Uracil <=> 5,6-Dihydrouracil. Reaction R00978 or R00977.
2) 5,6-Dihydrouracil <=> 3-Ureidopropionate. 5,6-Dihydrouracil + H2O <=> 3-Ureidopropionate (R02269, EC 3.5.2.2). Catalysed by dihydropyrimidinase: ABY42_17665.
3) 3-Ureidopropionate <=> beta-Alanine. 3-Ureidopropionate + H2O <=> beta-Alanine + CO2 + Ammonia (R00905, EC 3.5.1.6). Catalysed by beta-ureidopropionase / N-carbamoyl-L-amino-acid hydrolase: ABY42_18365, ABY42_10175.
4) New starting compound: Thymine <=> (R)-5,6-Dihydrothymine. Reaction R01415 or R11026.
5) (R)-5,6-Dihydrothymine <=> (R)-3-Ureidoisobutyrate. (R)-5,6-Dihydrothymine + H2O <=> (R)-3-Ureidoisobutyrate (R03055, EC 3.5.2.2). Catalysed by dihydropyrimidinase: ABY42_17665.
6) (R)-3-Ureidoisobutyrate <=> (R)-3-Amino-2-methylpropanoate. (R)-3-Ureidoisobutyrate + H2O <=> (R)-3-Amino-2-methylpropanoate + CO2 + Ammonia (R04666, EC 3.5.1.6). Catalysed by beta-ureidopropionase / N-carbamoyl-L-amino-acid hydrolase: ABY42_18365, ABY42_10175.

Guanine ribonucleotide biosynthesis, IMP => GDP,GTP (module M00050, partly present)
1) IMP <=> Xanthosine 5'-phosphate. IMP + NAD+ + H2O <=> Xanthosine 5'-phosphate + NADH + H+ (R01130, EC 1.1.1.205). Catalysed by IMP dehydrogenase: ABY42_06220, ABY42_17730.
2) Xanthosine 5'-phosphate <=> GMP. ATP + Xanthosine 5'-phosphate + Ammonia <=> AMP + Diphosphate + GMP (R01230, EC 6.3.5.2). Catalysed by GMP synthase (glutamine-hydrolysing): ABY42_00990, ABY42_02260, ABY42_03085, ABY42_13175. Alternatively: ATP + Xanthosine 5'-phosphate + L-Glutamine + H2O <=> AMP + Diphosphate + GMP + L-Glutamate (R01231, EC 6.3.5.2). Catalysed by GMP synthase (glutamine-hydrolysing): ABY42_00990, ABY42_02260, ABY42_03085, ABY42_13175.
3) GMP <=> GDP. Reaction R00332.
4) GDP <=> GTP. ATP + GDP <=> ADP + GTP (R00330, EC 2.7.4.6). Catalysed by nucleoside-diphosphate kinase: ABY42_13720.

Leucine degradation, leucine => acetoacetate + acetyl-CoA (module M00036, partly present)
1) L-Leucine <=> 4-Methyl-2-oxopentanoate. L-Leucine + 2-Oxoglutarate <=> 4-Methyl-2-oxopentanoate + L-Glutamate (R01090, EC 2.6.1.42). Catalysed by branched-chain amino acid aminotransferase: ABY42_01480, ABY42_03370.
2) 4-Methyl-2-oxopentanoate + Enzyme N6-(lipoyl)lysine => [Dihydrolipoyllysine-residue (2-methylpropanoyl)transferase] S-(3-methylbutanoyl)dihydrolipoyllysine. Reaction R07601 then R07602.
3) [Dihydrolipoyllysine-residue (2-methylpropanoyl)transferase] S-(3-methylbutanoyl)dihydrolipoyllysine <=> 3-Methylbutanoyl-CoA + Enzyme N6-(dihydrolipoyl)lysine. Reaction R04097.
4) Enzyme N6-(dihydrolipoyl)lysine <=> Enzyme N6-(lipoyl)lysine. Reaction R07618 (ABY42_14755), as in step 3 of module M00011.
5) From the product of step 3: 3-Methylbutanoyl-CoA <=> 3-Methylcrotonyl-CoA. 3-Methylbutanoyl-CoA + FAD <=> 3-Methylcrotonyl-CoA + FADH2 (R04095, EC 1.3.8.7). Catalysed by acyl-CoA dehydrogenase: ABY42_06955.
6) 3-Methylcrotonyl-CoA <=> 3-Methylglutaconyl-CoA. Reaction R04138.
7) 3-Methylglutaconyl-CoA <=> (S)-3-Hydroxy-3-methylglutaryl-CoA. Reaction R02085.
8) (S)-3-Hydroxy-3-methylglutaryl-CoA <=> Acetoacetate. (S)-3-Hydroxy-3-methylglutaryl-CoA <=> Acetyl-CoA + Acetoacetate (R01360, EC 4.1.3.4). Catalysed by hydroxymethylglutaryl-CoA lyase: ABY42_17655.

Betaine degradation, bacteria, betaine => pyruvate (module M00975, partly present)
1) Betaine <=> N,N-Dimethylglycine. Reaction R13016.
2) N,N-Dimethylglycine <=> Sarcosine. N,N-Dimethylglycine + Tetrahydrofolate + Oxygen <=> Sarcosine + 5,10-Methylenetetrahydrofolate + Hydrogen peroxide (R01564, EC 1.5.3.10). Catalysed by dimethylglycine oxidase: ABY42_15525.
3) Sarcosine <=> Glycine. Sarcosine + H2O + Oxygen <=> Glycine + Formaldehyde + Hydrogen peroxide (R00610, EC 1.5.3.1). Catalysed by sarcosine oxidase: ABY42_15515.
4) Glycine <=> L-Serine. Reaction R00945 (ABY42_14220, ABY42_15480), as in step 1 of module M00346.
5) L-Serine <=> Pyruvate. L-Serine <=> Pyruvate + Ammonia (R00220, EC 4.3.1.19). Catalysed by threonine dehydratase: ABY42_02145, ABY42_15485, ABY42_16885.

Phenylalanine biosynthesis, chorismate => phenylpyruvate => phenylalanine (module M00024, partly present)
1) Chorismate <=> Prephenate (R01715, EC 5.4.99.5). Catalysed by chorismate mutase: ABY42_06480.
2) Prephenate <=> Phenylpyruvate. Prephenate <=> Phenylpyruvate + H2O + CO2 (R01373, EC 4.2.1.51). Catalysed by prephenate dehydratase: ABY42_02065.
3) Phenylpyruvate <=> L-Phenylalanine. L-Phenylalanine + 2-Oxoglutarate <=> Phenylpyruvate + L-Glutamate (R00694, EC 2.6.1.1, 2.6.1.9). Catalysed by aspartate aminotransferase: ABY42_04685, ABY42_07815; histidinol-phosphate aminotransferase: ABY42_02775, ABY42_06320.

Tyrosine biosynthesis, chorismate => HPP => tyrosine (module M00025, partly present)
1) Chorismate <=> Prephenate. Reaction R01715 (ABY42_06480), as in step 1 of module M00024.
2) Prephenate <=> 3-(4-Hydroxyphenyl)pyruvate. Prephenate + NAD+ <=> 3-(4-Hydroxyphenyl)pyruvate + CO2 + NADH + H+ (R01728, EC 1.3.1.12). Catalysed by prephenate dehydrogenase: ABY42_06420.
3) 3-(4-Hydroxyphenyl)pyruvate <=> L-Tyrosine. L-Tyrosine + 2-Oxoglutarate <=> 3-(4-Hydroxyphenyl)pyruvate + L-Glutamate (R00734, EC 2.6.1.1, 2.6.1.9). Catalysed by aspartate aminotransferase: ABY42_04685, ABY42_07815; histidinol-phosphate aminotransferase: ABY42_02775, ABY42_06320.

GABA (gamma-Aminobutyrate) shunt (module M00027, partly present)
1) L-Glutamate <=> 4-Aminobutanoate. Reaction R00261.
2) 4-Aminobutanoate <=> Succinate semialdehyde. 4-Aminobutanoate + 2-Oxoglutarate <=> Succinate semialdehyde + L-Glutamate (R01648, EC 2.6.1.19). Catalysed by 4-aminobutyrate aminotransferase: ABY42_10330, ABY42_14265, ABY42_16880; 4-aminobutyrate aminotransferase / (S)-3-amino-2-methylpropionate transaminase / 5-aminovalerate transaminase: ABY42_15805.
3) Succinate semialdehyde <=> Succinate. Succinate semialdehyde + NAD+ + H2O <=> Succinate + NADH + H+ (R00713, EC 1.2.1.16). Catalysed by succinate-semialdehyde dehydrogenase / glutarate-semialdehyde dehydrogenase: ABY42_15800. Alternatively: Succinate semialdehyde + NADP+ + H2O <=> Succinate + NADPH + H+ (R00714, EC 1.2.1.16, 1.2.1.79). Catalysed by succinate-semialdehyde dehydrogenase / glutarate-semialdehyde dehydrogenase: ABY42_15800.

Polyamine biosynthesis, arginine => agmatine => putrescine => spermidine (module M00133, partly present)
1) L-Arginine <=> Agmatine. L-Arginine <=> Agmatine + CO2 (R00566, EC 4.1.1.19). Catalysed by arginine decarboxylase: ABY42_09545.
2) Agmatine <=> Putrescine. Agmatine + H2O <=> Putrescine + Urea (R01157, EC 3.5.3.11). Catalysed by agmatinase: ABY42_11440.
